seleno-amino acid biosynthesis (plants) in an organism or community that the file does not name
Subsystem of miBC2022_Anaerotardibacter_muris_CLA_AA_M13-draft (thh32/MiMiC2), a genome-scale metabolic model of an organism or community that the file does not name. It holds 6 reactions and 3 genes.

- L-Serine + Acetyl-CoA → CoA + O-Acetyl-L-serine in the cytosol. acetyl-CoA:L-serine O-acetyltransferase (EC 2.3.1.30), encoded by NODE_1_length_475860_cov_74.251346_458805_458290.
- O-Acetyl-L-serine + H2S → Acetate + L-Cysteine in the cytosol. O3-acetyl-L-serine:hydrogen-sulfide 2-amino-2-carboxyethyltransferase (EC 2.5.1.47), encoded by NODE_4_length_184267_cov_51.118079_94060_94962 or NODE_9_length_81827_cov_67.621713_44400_45326.
- O-Acetyl-L-serine + H2S2O3 ⇌ H+ + Acetate + S-sulfocysteine in the cytosol. O3-Acetyl-L-serine acetate-lyase (adding hydrogen sulfide) (EC 2.5.1.47), encoded by NODE_4_length_184267_cov_51.118079_94060_94962 or NODE_9_length_81827_cov_67.621713_44400_45326.
- O-Acetyl-L-serine + Selenide ⇌ H+ + Acetate + L-Selenocysteine in the cytosol. cysteine synthase (Selenide) (EC 2.5.1.47), encoded by NODE_4_length_184267_cov_51.118079_94060_94962 or NODE_9_length_81827_cov_67.621713_44400_45326.
- O-Acetyl-L-serine + Selenide → H+ + Acetate + Selenocysteine in the cytosol. O3-Acetyl-L-serine acetate-lyase (adding hydrogen sulfide) (EC 2.5.1.47), encoded by NODE_4_length_184267_cov_51.118079_94060_94962 or NODE_9_length_81827_cov_67.621713_44400_45326.
- O-Acetyl-L-serine + H2S2O3 + trdrd → H+ + Acetate + L-Cysteine + Sulfite + trdox in the cytosol. O3-acetyl-L-serine:thiosulfate 2-amino-2-carboxyethyltransferase (reducing, L-cysteine-forming) (EC 2.5.1.47), encoded by NODE_4_length_184267_cov_51.118079_94060_94962 or NODE_9_length_81827_cov_67.621713_44400_45326.

Genes: NODE_1_length_475860_cov_74.251346_458805_458290, NODE_4_length_184267_cov_51.118079_94060_94962, NODE_9_length_81827_cov_67.621713_44400_45326